Generic genome-scale metabolic model of Homo sapiens (WalhoutLab/eFPA): Transport reactions (part 1 of 20)
Organism: Homo sapiens
4197 reactions and 608 genes.

1. HMR_7294
   glucosyl-(alpha-D-mannosyl)6-beta-D-mannosyl-diacetylchitobiosyl-L-asparagine (protein) [endoplasmic reticulum] -> glucosyl-(alpha-D-mannosyl)6-beta-D-mannosyl-diacetylchitobiosyl-L-asparagine (protein) [Golgi apparatus]

2. HMR_7295
   (alpha-D-Glucosyl)3-(alpha-D-mannosyl)8-beta-D-mannosyl-diacetylchitobiosyl-L-asparagine (protein) [endoplasmic reticulum] -> (alpha-D-Glucosyl)3-(alpha-D-mannosyl)8-beta-D-mannosyl-diacetylchitobiosyl-L-asparagine (protein) [Golgi apparatus]

3. HMR_7296
   (alpha-D-Glucosyl)2-(alpha-D-mannosyl)8-beta-D-mannosyl-diacetylchitobiosyl-L-asparagine (protein) [endoplasmic reticulum] -> (alpha-D-Glucosyl)2-(alpha-D-mannosyl)8-beta-D-mannosyl-diacetylchitobiosyl-L-asparagine (protein) [Golgi apparatus]

4. HMR_7297
   (alpha-D-Glucosyl)-(alpha-D-mannosyl)8-beta-D-mannosyl-diacetylchitobiosyl-L-asparagine (protein) [endoplasmic reticulum] -> (alpha-D-Glucosyl)-(alpha-D-mannosyl)8-beta-D-mannosyl-diacetylchitobiosyl-L-asparagine (protein) [Golgi apparatus]

5. HMR_7298
   glucosyl-(alpha-D-mannosyl)7-beta-D-mannosyl-diacetylchitobiosyl-L-asparagine, isoform B (protein) [endoplasmic reticulum] -> glucosyl-(alpha-D-mannosyl)7-beta-D-mannosyl-diacetylchitobiosyl-L-asparagine, isoform B (protein) [Golgi apparatus]

6. HMR_7299
   glucosyl-(alpha-D-mannosyl)7-beta-D-mannosyl-diacetylchitobiosyl-L-asparagine, isoform C (protein) [endoplasmic reticulum] -> glucosyl-(alpha-D-mannosyl)7-beta-D-mannosyl-diacetylchitobiosyl-L-asparagine, isoform C (protein) [Golgi apparatus]

7. HMR_7300
   (alpha-D-mannosyl)7-beta-D-mannosyl-diacetylchitobiosyl-L-asparagine, isoform B (protein) [endoplasmic reticulum] -> (alpha-D-mannosyl)7-beta-D-mannosyl-diacetylchitobiosyl-L-asparagine, isoform B (protein) [Golgi apparatus]

8. HMR_2514
   (4Z,7Z,10Z,13Z,16Z,19Z)-docosahexaenoyl-CoA [cytosol] <-> (4Z,7Z,10Z,13Z,16Z,19Z)-docosahexaenoyl-CoA [peroxisome]

9. HMR_2412
   (4Z,7Z,10Z,13Z,16Z)-docosapentaenoyl-CoA [cytosol] <-> (4Z,7Z,10Z,13Z,16Z)-docosapentaenoyl-CoA [peroxisome]

10. HMR 3106
   acetyl-CoA [cytosol] <-> acetyl-CoA [peroxisome]

11. HMR_3481
   phytanoyl-CoA [cytosol] <-> phytanoyl-CoA [peroxisome]
   Genes: SCP2

12. HMR_3517
   4(R),8-dimethyl-nonanoyl-CoA [cytosol] <-> 4(R),8-dimethyl-nonanoyl-CoA [peroxisome]

13. HMR_1619, EC 6.2.1.7
   3alpha,7alpha,12alpha-trihydroxy-5beta-cholestanate [cytosol] <-> 3alpha,7alpha,12alpha-trihydroxy-5beta-cholestanate [endoplasmic reticulum]
   Genes: SLC27A5 or SLC27A2
   Evidence: PMID 12543708

14. Cholate Coenzyme A Ligase, EC 6.2.1.7
   3alpha,7alpha,12alpha-trihydroxy-5beta-cholestanate [cytosol] <-> 3alpha,7alpha,12alpha-trihydroxy-5beta-cholestanate [mitochondria]
   Genes: SLC27A5 or SLC27A2
   Evidence: PMID 12543708

15. Lipid, Flip-Flop Intracellular Transport, EC 2.3.1.21
   3alpha,7alpha,12alpha-trihydroxy-5beta-cholestanate [mitochondria] <-> 3alpha,7alpha,12alpha-trihydroxy-5beta-cholestanate [peroxisome]
   Evidence: PMID 12840657

16. HMR 1623
   3alpha,7alpha,12alpha-trihydroxy-5beta-cholestanate [cytosol] <-> 3alpha,7alpha,12alpha-trihydroxy-5beta-cholestanate [peroxisome]

17. HMR_1622
   3alpha,7alpha,12alpha-trihydroxy-5beta-cholestanate [cytosol] + ATP [cytosol] + H2O [cytosol] -> 3alpha,7alpha,12alpha-trihydroxy-5beta-cholestanate [peroxisome] + ADP [cytosol] + H+ [cytosol] + Pi [cytosol]
   Genes: ABCD3
   Evidence: PMID 17173541

18. 7Alpha-Hydroxycholest-4-En-3-One 12Alpha-Hydroxylase, EC 1.14.13.95
   25(R)THCA-CoA [cytosol] <-> 25(R)THCA-CoA [peroxisome]
   Genes: CYP8B1
   Evidence: PMID 12543708

19. 7Alpha-Hydroxycholest-4-En-3-One 12Alpha-Hydroxylase, EC 1.14.13.95
   25(R)THCA-CoA [cytosol] <-> 25(R)THCA-CoA [mitochondria]
   Genes: CYP8B1
   Evidence: PMID 12543708

20. 7Alpha-Hydroxycholest-4-En-3-One 12Alpha-Hydroxylase, EC 1.14.13.95
   25(R)THCA-CoA [cytosol] <-> 25(R)THCA-CoA [endoplasmic reticulum]
   Genes: CYP8B1
   Evidence: PMID 12543708

21. Postulated Transport Reaction
   25(R)THCA-CoA [endoplasmic reticulum] + ATP [endoplasmic reticulum] + H2O [endoplasmic reticulum] -> 25(R)THCA-CoA [peroxisome] + ADP [endoplasmic reticulum] + H+ [endoplasmic reticulum] + Pi [endoplasmic reticulum]
   Evidence: PMID 12543708, 17034878

22. Cholate Coenzyme A Ligase, EC 6.2.1.7
   cholate [peroxisome] -> cholate [cytosol]
   Genes: SLC27A5 or SLC27A2
   Evidence: PMID 12543708

23. HMR_1850
   cholate [cytosol] <-> cholate [endoplasmic reticulum]
   Evidence: PMID 15975683

24. HMR_8658
   ATP [cytosol] + cholate [cytosol] + H2O [cytosol] -> ADP [cytosol] + cholate [extracellular] + H+ [cytosol] + Pi [cytosol]
   Genes: ABCB11 or ABCC3

25. HMR_8659
   cholate [extracellular] + HCO3- [cytosol] -> cholate [cytosol] + HCO3- [extracellular]
   Genes: SLCO1A2 or SLCO1B3 or SLCO1B1

26. HMR_1898
   glutathionyl-leukotriene C4 [cytosol] + HCO3- [cytosol] + noradrenaline [extracellular] <-> glutathionyl-leukotriene C4 [extracellular] + HCO3- [extracellular] + noradrenaline [cytosol]
   Genes: SLC7A9 or SLCO1A2 or SLCO1B3
   Evidence: PMID 14579113

27. HMR_1901
   glutathionyl-leukotriene C4 [cytosol] + HCO3- [cytosol] + serotonin [extracellular] <-> glutathionyl-leukotriene C4 [extracellular] + HCO3- [extracellular] + serotonin [cytosol]
   Genes: SLC7A9 or SLCO1A2 or SLCO1B3
   Evidence: PMID 14579113

28. HMR_1904
   acetylcholine [extracellular] + glutathionyl-leukotriene C4 [cytosol] + HCO3- [cytosol] <-> acetylcholine [cytosol] + glutathionyl-leukotriene C4 [extracellular] + HCO3- [extracellular]
   Genes: SLC7A9 or SLCO1A2 or SLCO1B3
   Evidence: PMID 14579113

29. HMR_1905
   acetylcholine [extracellular] + HCO3- [cytosol] + S-glutathionyl-2-4-dinitrobenzene [cytosol] <-> acetylcholine [cytosol] + HCO3- [extracellular] + S-glutathionyl-2-4-dinitrobenzene [extracellular]
   Genes: SLC7A9 or SLCO1A2 or SLCO1B3
   Evidence: PMID 14579113

30. HMR_1906
   acetylcholine [extracellular] + HCO3- [cytosol] + S-glutathionyl-ethacrynic acid [cytosol] <-> acetylcholine [cytosol] + HCO3- [extracellular] + S-glutathionyl-ethacrynic acid [extracellular]
   Genes: SLC7A9 or SLCO1A2 or SLCO1B3
   Evidence: PMID 14579113

31. HMR_6216
   acetylcholine [extracellular] + GSH [cytosol] + HCO3- [cytosol] <-> acetylcholine [cytosol] + GSH [extracellular] + HCO3- [extracellular]
   Genes: SLCO1A2 and SLCO1B3
   Evidence: PMID 14579113

32. HMR_6245
   acetylcholine [cytosol] <-> acetylcholine [extracellular]
   Genes: SLC22A2 or SLC22A3 or SLC22A1
   Evidence: PMID 12883891

33. HMR_7681
   3 acetylcholine [cytosol] + 2 ATP [cytosol] + 2 H2O [cytosol] -> 3 acetylcholine [extracellular] + 2 ADP [cytosol] + 2 H+ [cytosol] + 2 Pi [cytosol]
   Genes: SLC18A3

34. HMR_8363
   acetylcholine [cytosol] <-> acetylcholine [nucleus]

35. Acetylcholine Secretion via Secretory Vesicle (ATP Driven)
   acetylcholine [cytosol] + ATP [cytosol] + H2O [cytosol] -> acetylcholine [extracellular] + ADP [cytosol] + H+ [cytosol] + Pi [cytosol]
   Genes: SLC18A3
   Evidence: PMID 12827358, 15383652

36. HMR_4436
   GSH [cytosol] + HCO3- [cytosol] + histamine [extracellular] <-> GSH [extracellular] + HCO3- [extracellular] + histamine [cytosol]
   Genes: SLCO1A2 and SLCO1B3
   Evidence: PMID 14579113

37. HMR_6060
   GSH [cytosol] + HCO3- [cytosol] + lithocholate [extracellular] <-> GSH [extracellular] + HCO3- [extracellular] + lithocholate [cytosol]
   Genes: SLCO1A2 and SLCO1B3
   Evidence: PMID 11076394, 11076396, 14579113

38. HMR_6061
   GSH [cytosol] + HCO3- [cytosol] + taurolithocholate [extracellular] <-> GSH [extracellular] + HCO3- [extracellular] + taurolithocholate [cytosol]
   Genes: SLCO1A2 and SLCO1B3
   Evidence: PMID 11076394, 11076396, 14579113

39. HMR_6062
   glycolithocholate [extracellular] + GSH [cytosol] + HCO3- [cytosol] <-> glycolithocholate [cytosol] + GSH [extracellular] + HCO3- [extracellular]
   Genes: SLCO1A2 and SLCO1B3
   Evidence: PMID 11076394, 11076396, 14579113

40. HMR_6074
   glutathionyl-leukotriene C4 [cytosol] + glycolithocholate [extracellular] + HCO3- [cytosol] <-> glutathionyl-leukotriene C4 [extracellular] + glycolithocholate [cytosol] + HCO3- [extracellular]
   Genes: SLCO1A2 and SLCO1B3
   Evidence: PMID 11076394, 11076396, 14579113

41. HMR_1907
   dopamine [extracellular] + glutathionyl-leukotriene C4 [cytosol] + HCO3- [cytosol] <-> dopamine [cytosol] + glutathionyl-leukotriene C4 [extracellular] + HCO3- [extracellular]
   Genes: SLC7A9 or SLCO1A2 or SLCO1B3
   Evidence: PMID 14579113

42. HMR_1908
   dopamine [extracellular] + HCO3- [cytosol] + S-glutathionyl-2-4-dinitrobenzene [cytosol] <-> dopamine [cytosol] + HCO3- [extracellular] + S-glutathionyl-2-4-dinitrobenzene [extracellular]
   Genes: SLC7A9 or SLCO1A2 or SLCO1B3
   Evidence: PMID 14579113

43. HMR_1909
   dopamine [extracellular] + HCO3- [cytosol] + S-glutathionyl-ethacrynic acid [cytosol] <-> dopamine [cytosol] + HCO3- [extracellular] + S-glutathionyl-ethacrynic acid [extracellular]
   Genes: SLC7A9 or SLCO1A2 or SLCO1B3
   Evidence: PMID 14579113

44. HMR_6217
   dopamine [extracellular] + GSH [cytosol] + HCO3- [cytosol] <-> dopamine [cytosol] + GSH [extracellular] + HCO3- [extracellular]
   Genes: SLCO1A2 and SLCO1B3
   Evidence: PMID 14579113

45. HMR_6732
   dopamine [cytosol] <-> dopamine [extracellular]
   Genes: SLC22A2 or SLC22A3 or SLC29A4 or SLC22A1
   Evidence: PMID 12883891

46. HMR_6733
   dopamine [extracellular] + 2 Na+ [extracellular] -> dopamine [cytosol] + 2 Na+ [cytosol]
   Genes: SLC6A2 or SLC6A3

47. HMR_7636
   2 ATP [cytosol] + 3 dopamine [cytosol] + 2 H2O [cytosol] -> 2 ADP [cytosol] + 3 dopamine [extracellular] + 2 H+ [cytosol] + 2 Pi [cytosol]
   Genes: SLC18A1 or SLC18A2

48. HMR 9614
   dopamine [extracellular] + Na+ [extracellular] -> dopamine [cytosol] + Na+ [cytosol]
   Genes: SLC6A3

49. HMR_7760
   dopamine [cytosol] + H+ [inner mitochondria] -> dopamine [mitochondria] + H+ [mitochondria]
   Genes: SLC29A4

50. HMR_7761
   dopamine [cytosol] <-> dopamine [Golgi apparatus]
   Genes: SLC29A4

51. Secretion of Dopamine via Secretory Vesicle (ATP Driven), EC 2.1.1.6
   ATP [cytosol] + dopamine [cytosol] + H2O [cytosol] -> ADP [cytosol] + dopamine [extracellular] + H+ [cytosol] + Pi [cytosol]
   Genes: SLC18A1 or SLC18A2
   Evidence: PMID 12827358, 15383652

52. Dopa Transport by Ent4
   dopamine [extracellular] + H+ [extracellular] <-> dopamine [cytosol] + H+ [cytosol]
   Genes: SLC29A4

53. HMR_6063
   GSH [cytosol] + HCO3- [cytosol] + ursodeoxycholate [extracellular] <-> GSH [extracellular] + HCO3- [extracellular] + ursodeoxycholate [cytosol]
   Genes: SLCO1A2 and SLCO1B3
   Evidence: PMID 11076394, 11076396, 14579113

54. HMR_6064
   GSH [cytosol] + HCO3- [cytosol] + tauroursodeoxycholate [extracellular] <-> GSH [extracellular] + HCO3- [extracellular] + tauroursodeoxycholate [cytosol]
   Genes: SLCO1A2 and SLCO1B3
   Evidence: PMID 11076394, 11076396, 14579113

55. HMR_6065
   glycoursodeoxycholate [extracellular] + GSH [cytosol] + HCO3- [cytosol] <-> glycoursodeoxycholate [cytosol] + GSH [extracellular] + HCO3- [extracellular]
   Genes: SLCO1A2 and SLCO1B3
   Evidence: PMID 11076394, 11076396, 14579113

56. HMR_6083
   glutathionyl-leukotriene C4 [cytosol] + glycoursodeoxycholate [extracellular] + HCO3- [cytosol] <-> glutathionyl-leukotriene C4 [extracellular] + glycoursodeoxycholate [cytosol] + HCO3- [extracellular]
   Genes: SLCO1A2 and SLCO1B3
   Evidence: PMID 11076394, 11076396, 14579113

57. HMR_4433
   glutathionyl-leukotriene C4 [cytosol] + HCO3- [cytosol] + histamine [extracellular] <-> glutathionyl-leukotriene C4 [extracellular] + HCO3- [extracellular] + histamine [cytosol]
   Genes: SLCO1A2 and SLCO1B3
   Evidence: PMID 14579113

58. HMR_6068
   glutathionyl-leukotriene C4 [cytosol] + HCO3- [cytosol] + lithocholate [extracellular] <-> glutathionyl-leukotriene C4 [extracellular] + HCO3- [extracellular] + lithocholate [cytosol]
   Genes: SLCO1A2 and SLCO1B3
   Evidence: PMID 11076394, 11076396, 14579113

59. HMR_6071
   glutathionyl-leukotriene C4 [cytosol] + HCO3- [cytosol] + taurolithocholate [extracellular] <-> glutathionyl-leukotriene C4 [extracellular] + HCO3- [extracellular] + taurolithocholate [cytosol]
   Genes: SLCO1A2 and SLCO1B3
   Evidence: PMID 11076394, 11076396, 14579113

60. HMR_6077
   glutathionyl-leukotriene C4 [cytosol] + HCO3- [cytosol] + ursodeoxycholate [extracellular] <-> glutathionyl-leukotriene C4 [extracellular] + HCO3- [extracellular] + ursodeoxycholate [cytosol]
   Genes: SLCO1A2 and SLCO1B3
   Evidence: PMID 11076394, 11076396, 14579113

61. HMR_6080
   glutathionyl-leukotriene C4 [cytosol] + HCO3- [cytosol] + tauroursodeoxycholate [extracellular] <-> glutathionyl-leukotriene C4 [extracellular] + HCO3- [extracellular] + tauroursodeoxycholate [cytosol]
   Genes: SLCO1A2 and SLCO1B3
   Evidence: PMID 11076394, 11076396, 14579113

62. HMR_6086
   glutathionyl-leukotriene C4 [cytosol] + HCO3- [cytosol] + sulfoglycolithocholate [extracellular] <-> glutathionyl-leukotriene C4 [extracellular] + HCO3- [extracellular] + sulfoglycolithocholate [cytosol]
   Genes: SLCO1A2 and SLCO1B3
   Evidence: PMID 11076394, 11076396, 14579113

63. HMR_6089
   glutathionyl-leukotriene C4 [cytosol] + HCO3- [cytosol] + sulfotaurolithocholate [extracellular] <-> glutathionyl-leukotriene C4 [extracellular] + HCO3- [extracellular] + sulfotaurolithocholate [cytosol]
   Genes: SLCO1A2 and SLCO1B3
   Evidence: PMID 11076394, 11076396, 14579113

64. HMR_6092
   glutathionyl-leukotriene C4 [cytosol] + HCO3- [cytosol] + sulfochenodeoxycholate [extracellular] <-> glutathionyl-leukotriene C4 [extracellular] + HCO3- [extracellular] + sulfochenodeoxycholate [cytosol]
   Genes: SLCO1A2 and SLCO1B3
   Evidence: PMID 11076394, 11076396, 14579113

65. HMR_6108
   bilirubin [extracellular] + glutathionyl-leukotriene C4 [cytosol] + HCO3- [cytosol] <-> bilirubin [cytosol] + glutathionyl-leukotriene C4 [extracellular] + HCO3- [extracellular]
   Genes: SLCO1A2 and SLCO1B3
   Evidence: PMID 14579113, 11076396

66. HMR_6095
   bilirubin [extracellular] + GSH [cytosol] + HCO3- [cytosol] <-> bilirubin [cytosol] + GSH [extracellular] + HCO3- [extracellular]
   Genes: SLCO1A2 and SLCO1B3
   Evidence: PMID 11076394, 11076396, 14579113

67. HMR_6109
   bilirubin [extracellular] + HCO3- [cytosol] + S-glutathionyl-2-4-dinitrobenzene [cytosol] <-> bilirubin [cytosol] + HCO3- [extracellular] + S-glutathionyl-2-4-dinitrobenzene [extracellular]
   Genes: SLCO1A2 and SLCO1B3
   Evidence: PMID 14579113, 11076396

68. HMR_6110
   bilirubin [extracellular] + HCO3- [cytosol] + S-glutathionyl-ethacrynic acid [cytosol] <-> bilirubin [cytosol] + HCO3- [extracellular] + S-glutathionyl-ethacrynic acid [extracellular]
   Genes: SLCO1A2 and SLCO1B3
   Evidence: PMID 14579113, 11076396

69. HMR_4765
   bilirubin [cytosol] <-> bilirubin [endoplasmic reticulum]
   Evidence: PMID 12883891, 12856180, 11023036, 1554704, 18021224, 4553030, 793184, 8725559, 8781017, 12739169

70. HMR_5004
   bilirubin [cytosol] + Na+ [cytosol] <-> bilirubin [endoplasmic reticulum] + Na+ [endoplasmic reticulum]
   Genes: CP
   Evidence: PMID 11023036, 1554704, 18021224, 4553030, 8725559

71. HMR_1899
   HCO3- [cytosol] + noradrenaline [extracellular] + S-glutathionyl-2-4-dinitrobenzene [cytosol] <-> HCO3- [extracellular] + noradrenaline [cytosol] + S-glutathionyl-2-4-dinitrobenzene [extracellular]
   Genes: SLC7A9 or SLCO1A2 or SLCO1B3
   Evidence: PMID 14579113

72. HMR_1900
   HCO3- [cytosol] + noradrenaline [extracellular] + S-glutathionyl-ethacrynic acid [cytosol] <-> HCO3- [extracellular] + noradrenaline [cytosol] + S-glutathionyl-ethacrynic acid [extracellular]
   Genes: SLC7A9 or SLCO1A2 or SLCO1B3
   Evidence: PMID 14579113

73. HMR_1902
   HCO3- [cytosol] + serotonin [extracellular] + S-glutathionyl-2-4-dinitrobenzene [cytosol] <-> HCO3- [extracellular] + serotonin [cytosol] + S-glutathionyl-2-4-dinitrobenzene [extracellular]
   Genes: SLC7A9 or SLCO1A2 or SLCO1B3
   Evidence: PMID 14579113

74. HMR_1903
   HCO3- [cytosol] + serotonin [extracellular] + S-glutathionyl-ethacrynic acid [cytosol] <-> HCO3- [extracellular] + serotonin [cytosol] + S-glutathionyl-ethacrynic acid [extracellular]
   Genes: SLC7A9 or SLCO1A2 or SLCO1B3
   Evidence: PMID 14579113

75. HMR_4434
   HCO3- [cytosol] + histamine [extracellular] + S-glutathionyl-2-4-dinitrobenzene [cytosol] <-> HCO3- [extracellular] + histamine [cytosol] + S-glutathionyl-2-4-dinitrobenzene [extracellular]
   Genes: SLCO1A2 and SLCO1B3
   Evidence: PMID 14579113

76. HMR_4435
   HCO3- [cytosol] + histamine [extracellular] + S-glutathionyl-ethacrynic acid [cytosol] <-> HCO3- [extracellular] + histamine [cytosol] + S-glutathionyl-ethacrynic acid [extracellular]
   Genes: SLCO1A2 and SLCO1B3
   Evidence: PMID 14579113

77. HMR_6066
   GSH [cytosol] + HCO3- [cytosol] + sulfoglycolithocholate [extracellular] <-> GSH [extracellular] + HCO3- [extracellular] + sulfoglycolithocholate [cytosol]
   Genes: SLCO1A2 and SLCO1B3
   Evidence: PMID 11076394, 11076396, 14579113

78. HMR_6067
   GSH [cytosol] + HCO3- [cytosol] + sulfotaurolithocholate [extracellular] <-> GSH [extracellular] + HCO3- [extracellular] + sulfotaurolithocholate [cytosol]
   Genes: SLCO1A2 and SLCO1B3
   Evidence: PMID 11076394, 11076396, 14579113

79. HMR_6097
   GSH [cytosol] + HCO3- [cytosol] + thyroxine [extracellular] <-> GSH [extracellular] + HCO3- [extracellular] + thyroxine [cytosol]
   Genes: SLCO1A2 and SLCO1B3
   Evidence: PMID 11076394, 11076396, 14579113

80. HMR_6099
   GSH [cytosol] + HCO3- [cytosol] + triiodothyronine [extracellular] <-> GSH [extracellular] + HCO3- [extracellular] + triiodothyronine [cytosol]
   Genes: SLCO1A2 and SLCO1B3
   Evidence: PMID 11076394, 11076396, 14579113

81. HMR_6100
   GSH [cytosol] + HCO3- [cytosol] + reverse triiodthyronine [extracellular] <-> GSH [extracellular] + HCO3- [extracellular] + reverse triiodthyronine [cytosol]
   Genes: SLCO1A2 and SLCO1B3
   Evidence: PMID 11076394, 11076396, 14579113

82. HMR_6102
   GSH [cytosol] + HCO3- [cytosol] + prostaglandin E2 [extracellular] <-> GSH [extracellular] + HCO3- [extracellular] + prostaglandin E2 [cytosol]
   Genes: SLCO1A2 and SLCO1B3
   Evidence: PMID 11076394, 11076396, 14579113

83. HMR_6103
   GSH [cytosol] + HCO3- [cytosol] + leukotriene C4 [extracellular] <-> GSH [extracellular] + HCO3- [extracellular] + leukotriene C4 [cytosol]
   Genes: SLCO1B1
   Evidence: PMID 11076394, 11076396, 14579113

84. HMR_6104
   bilirubin-bisglucuronoside [extracellular] + GSH [cytosol] + HCO3- [cytosol] <-> bilirubin-bisglucuronoside [cytosol] + GSH [extracellular] + HCO3- [extracellular]
   Genes: SLCO1B1
   Evidence: PMID 11076394, 11076396, 14579113

85. HMR_6136
   bilirubin-bisglucuronoside [extracellular] + glutathionyl-leukotriene C4 [cytosol] + HCO3- [cytosol] <-> bilirubin-bisglucuronoside [cytosol] + glutathionyl-leukotriene C4 [extracellular] + HCO3- [extracellular]
   Genes: SLCO1B1
   Evidence: PMID 14579113, 11076396

86. HMR_6137
   bilirubin-bisglucuronoside [extracellular] + HCO3- [cytosol] + S-glutathionyl-2-4-dinitrobenzene [cytosol] <-> bilirubin-bisglucuronoside [cytosol] + HCO3- [extracellular] + S-glutathionyl-2-4-dinitrobenzene [extracellular]
   Genes: SLCO1B1
   Evidence: PMID 14579113, 11076396

87. HMR_6138
   bilirubin-bisglucuronoside [extracellular] + HCO3- [cytosol] + S-glutathionyl-ethacrynic acid [cytosol] <-> bilirubin-bisglucuronoside [cytosol] + HCO3- [extracellular] + S-glutathionyl-ethacrynic acid [extracellular]
   Genes: SLCO1B1
   Evidence: PMID 14579113, 11076396

88. HMR_6250
   bilirubin-bisglucuronoside [cytosol] <-> bilirubin-bisglucuronoside [extracellular]
   Genes: SLC22A10
   Evidence: PMID 12883891, 12856180, 11023036, 1554704, 18021224, 4553030, 793184, 8725559, 8781017, 12739169

89. HMR_8631
   bilirubin-bisglucuronoside [extracellular] + HCO3- [cytosol] -> bilirubin-bisglucuronoside [cytosol] + HCO3- [extracellular]
   Genes: SLCO1B1

90. Glucuronidated Compound Transport
   bilirubin-bisglucuronoside [cytosol] <-> bilirubin-bisglucuronoside [endoplasmic reticulum]

91. HMR_1895
   ATP [endoplasmic reticulum] + bilirubin-bisglucuronoside [endoplasmic reticulum] + H2O [endoplasmic reticulum] -> ADP [endoplasmic reticulum] + bilirubin-bisglucuronoside [extracellular] + H+ [endoplasmic reticulum] + Pi [endoplasmic reticulum]
   Genes: ABCC2 or ABCC1 or ABCC3
   Evidence: PMID 16983557, 16847695

92. HMR_6069
   HCO3- [cytosol] + lithocholate [extracellular] + S-glutathionyl-2-4-dinitrobenzene [cytosol] <-> HCO3- [extracellular] + lithocholate [cytosol] + S-glutathionyl-2-4-dinitrobenzene [extracellular]
   Genes: SLCO1A2 and SLCO1B3
   Evidence: PMID 11076394, 11076396, 14579113

93. HMR_6070
   HCO3- [cytosol] + lithocholate [extracellular] + S-glutathionyl-ethacrynic acid [cytosol] <-> HCO3- [extracellular] + lithocholate [cytosol] + S-glutathionyl-ethacrynic acid [extracellular]
   Genes: SLCO1A2 and SLCO1B3
   Evidence: PMID 11076394, 11076396, 14579113

94. HMR_6072
   HCO3- [cytosol] + S-glutathionyl-2-4-dinitrobenzene [cytosol] + taurolithocholate [extracellular] <-> HCO3- [extracellular] + S-glutathionyl-2-4-dinitrobenzene [extracellular] + taurolithocholate [cytosol]
   Genes: SLCO1A2 and SLCO1B3
   Evidence: PMID 11076394, 11076396, 14579113

95. HMR_6073
   HCO3- [cytosol] + S-glutathionyl-ethacrynic acid [cytosol] + taurolithocholate [extracellular] <-> HCO3- [extracellular] + S-glutathionyl-ethacrynic acid [extracellular] + taurolithocholate [cytosol]
   Genes: SLCO1A2 and SLCO1B3
   Evidence: PMID 11076394, 11076396, 14579113

96. HMR_6075
   glycolithocholate [extracellular] + HCO3- [cytosol] + S-glutathionyl-2-4-dinitrobenzene [cytosol] <-> glycolithocholate [cytosol] + HCO3- [extracellular] + S-glutathionyl-2-4-dinitrobenzene [extracellular]
   Genes: SLCO1A2 and SLCO1B3
   Evidence: PMID 11076394, 11076396, 14579113

97. HMR_6076
   glycolithocholate [extracellular] + HCO3- [cytosol] + S-glutathionyl-ethacrynic acid [cytosol] <-> glycolithocholate [cytosol] + HCO3- [extracellular] + S-glutathionyl-ethacrynic acid [extracellular]
   Genes: SLCO1A2 and SLCO1B3
   Evidence: PMID 11076394, 11076396, 14579113

98. HMR_6078
   HCO3- [cytosol] + S-glutathionyl-2-4-dinitrobenzene [cytosol] + ursodeoxycholate [extracellular] <-> HCO3- [extracellular] + S-glutathionyl-2-4-dinitrobenzene [extracellular] + ursodeoxycholate [cytosol]
   Genes: SLCO1A2 and SLCO1B3
   Evidence: PMID 11076394, 11076396, 14579113

99. HMR_6079
   HCO3- [cytosol] + S-glutathionyl-ethacrynic acid [cytosol] + ursodeoxycholate [extracellular] <-> HCO3- [extracellular] + S-glutathionyl-ethacrynic acid [extracellular] + ursodeoxycholate [cytosol]
   Genes: SLCO1A2 and SLCO1B3
   Evidence: PMID 11076394, 11076396, 14579113

100. HMR_6081
   HCO3- [cytosol] + S-glutathionyl-2-4-dinitrobenzene [cytosol] + tauroursodeoxycholate [extracellular] <-> HCO3- [extracellular] + S-glutathionyl-2-4-dinitrobenzene [extracellular] + tauroursodeoxycholate [cytosol]
   Genes: SLCO1A2 and SLCO1B3
   Evidence: PMID 11076394, 11076396, 14579113

101. HMR_6082
   HCO3- [cytosol] + S-glutathionyl-ethacrynic acid [cytosol] + tauroursodeoxycholate [extracellular] <-> HCO3- [extracellular] + S-glutathionyl-ethacrynic acid [extracellular] + tauroursodeoxycholate [cytosol]
   Genes: SLCO1A2 and SLCO1B3
   Evidence: PMID 11076394, 11076396, 14579113

102. HMR_6084
   glycoursodeoxycholate [extracellular] + HCO3- [cytosol] + S-glutathionyl-2-4-dinitrobenzene [cytosol] <-> glycoursodeoxycholate [cytosol] + HCO3- [extracellular] + S-glutathionyl-2-4-dinitrobenzene [extracellular]
   Genes: SLCO1A2 and SLCO1B3
   Evidence: PMID 11076394, 11076396, 14579113

103. HMR_6085
   glycoursodeoxycholate [extracellular] + HCO3- [cytosol] + S-glutathionyl-ethacrynic acid [cytosol] <-> glycoursodeoxycholate [cytosol] + HCO3- [extracellular] + S-glutathionyl-ethacrynic acid [extracellular]
   Genes: SLCO1A2 and SLCO1B3
   Evidence: PMID 11076394, 11076396, 14579113

104. HMR_6087
   HCO3- [cytosol] + S-glutathionyl-2-4-dinitrobenzene [cytosol] + sulfoglycolithocholate [extracellular] <-> HCO3- [extracellular] + S-glutathionyl-2-4-dinitrobenzene [extracellular] + sulfoglycolithocholate [cytosol]
   Genes: SLCO1A2 and SLCO1B3
   Evidence: PMID 11076394, 11076396, 14579113

105. HMR_6088
   HCO3- [cytosol] + S-glutathionyl-ethacrynic acid [cytosol] + sulfoglycolithocholate [extracellular] <-> HCO3- [extracellular] + S-glutathionyl-ethacrynic acid [extracellular] + sulfoglycolithocholate [cytosol]
   Genes: SLCO1A2 and SLCO1B3
   Evidence: PMID 11076394, 11076396, 14579113

106. HMR_6090
   HCO3- [cytosol] + S-glutathionyl-2-4-dinitrobenzene [cytosol] + sulfotaurolithocholate [extracellular] <-> HCO3- [extracellular] + S-glutathionyl-2-4-dinitrobenzene [extracellular] + sulfotaurolithocholate [cytosol]
   Genes: SLCO1A2 and SLCO1B3
   Evidence: PMID 11076394, 11076396, 14579113

107. HMR_6091
   HCO3- [cytosol] + S-glutathionyl-ethacrynic acid [cytosol] + sulfotaurolithocholate [extracellular] <-> HCO3- [extracellular] + S-glutathionyl-ethacrynic acid [extracellular] + sulfotaurolithocholate [cytosol]
   Genes: SLCO1A2 and SLCO1B3
   Evidence: PMID 11076394, 11076396, 14579113

108. HMR_6093
   HCO3- [cytosol] + S-glutathionyl-2-4-dinitrobenzene [cytosol] + sulfochenodeoxycholate [extracellular] <-> HCO3- [extracellular] + S-glutathionyl-2-4-dinitrobenzene [extracellular] + sulfochenodeoxycholate [cytosol]
   Genes: SLCO1A2 and SLCO1B3
   Evidence: PMID 11076394, 11076396, 14579113

109. HMR_6094
   HCO3- [cytosol] + S-glutathionyl-ethacrynic acid [cytosol] + sulfochenodeoxycholate [extracellular] <-> HCO3- [extracellular] + S-glutathionyl-ethacrynic acid [extracellular] + sulfochenodeoxycholate [cytosol]
   Genes: SLCO1A2 and SLCO1B3
   Evidence: PMID 11076394, 11076396, 14579113

110. HMR_6105
   GSH [cytosol] + HCO3- [cytosol] + thromboxane B2 [extracellular] <-> GSH [extracellular] + HCO3- [extracellular] + thromboxane B2 [cytosol]
   Genes: SLCO1B1
   Evidence: PMID 11076394, 11076396, 14579113

111. HMR_6106
   GSH [cytosol] + HCO3- [cytosol] + leukotriene E4 [extracellular] <-> GSH [extracellular] + HCO3- [extracellular] + leukotriene E4 [cytosol]
   Genes: SLCO1B1
   Evidence: PMID 11076394, 11076396, 14579113

112. HMR_6107
   bilirubin-monoglucuronoside [extracellular] + GSH [cytosol] + HCO3- [cytosol] <-> bilirubin-monoglucuronoside [cytosol] + GSH [extracellular] + HCO3- [extracellular]
   Genes: SLCO1B1
   Evidence: PMID 11076394, 11076396, 14579113

113. HMR_6160
   bilirubin-monoglucuronoside [extracellular] + glutathionyl-leukotriene C4 [cytosol] + HCO3- [cytosol] <-> bilirubin-monoglucuronoside [cytosol] + glutathionyl-leukotriene C4 [extracellular] + HCO3- [extracellular]
   Genes: SLCO1B1
   Evidence: PMID 14579113, 11076396

114. HMR_6161
   bilirubin-monoglucuronoside [extracellular] + HCO3- [cytosol] + S-glutathionyl-2-4-dinitrobenzene [cytosol] <-> bilirubin-monoglucuronoside [cytosol] + HCO3- [extracellular] + S-glutathionyl-2-4-dinitrobenzene [extracellular]
   Genes: SLCO1B1
   Evidence: PMID 14579113, 11076396

115. HMR_6162
   bilirubin-monoglucuronoside [extracellular] + HCO3- [cytosol] + S-glutathionyl-ethacrynic acid [cytosol] <-> bilirubin-monoglucuronoside [cytosol] + HCO3- [extracellular] + S-glutathionyl-ethacrynic acid [extracellular]
   Genes: SLCO1B1
   Evidence: PMID 14579113, 11076396

116. HMR_6258
   bilirubin-monoglucuronoside [cytosol] <-> bilirubin-monoglucuronoside [extracellular]
   Genes: SLC22A10
   Evidence: PMID 12883891, 12856180, 11023036, 1554704, 18021224, 4553030, 793184, 8725559, 8781017, 12739169

117. HMR_8632
   bilirubin-monoglucuronoside [extracellular] + HCO3- [cytosol] -> bilirubin-monoglucuronoside [cytosol] + HCO3- [extracellular]
   Genes: SLCO1B3 or SLCO1B1

118. HMR_8633
   ATP [cytosol] + bilirubin-monoglucuronoside [cytosol] + H2O [cytosol] -> ADP [cytosol] + bilirubin-monoglucuronoside [extracellular] + H+ [cytosol] + Pi [cytosol]
   Genes: ABCC1

119. Glucuronidated Compound Transport
   bilirubin-monoglucuronoside [cytosol] <-> bilirubin-monoglucuronoside [endoplasmic reticulum]

120. HMR 1897
   ATP [endoplasmic reticulum] + bilirubin-monoglucuronoside [endoplasmic reticulum] + H2O [endoplasmic reticulum] -> ADP [endoplasmic reticulum] + bilirubin-monoglucuronoside [extracellular] + H+ [endoplasmic reticulum] + Pi [endoplasmic reticulum]
   Genes: ABCC2 or ABCC1
   Evidence: PMID 16983557, 16847695

121. HMR_6111
   glutathionyl-leukotriene C4 [cytosol] + HCO3- [cytosol] + thyroxine [extracellular] <-> glutathionyl-leukotriene C4 [extracellular] + HCO3- [extracellular] + thyroxine [cytosol]
   Genes: SLCO1A2 and SLCO1B3
   Evidence: PMID 14579113, 11076396

122. HMR_6114
   glutathionyl-leukotriene C4 [cytosol] + HCO3- [cytosol] + triiodothyronine [extracellular] <-> glutathionyl-leukotriene C4 [extracellular] + HCO3- [extracellular] + triiodothyronine [cytosol]
   Genes: SLCO1A2 and SLCO1B3
   Evidence: PMID 14579113, 11076396

123. HMR_6117
   glutathionyl-leukotriene C4 [cytosol] + HCO3- [cytosol] + reverse triiodthyronine [extracellular] <-> glutathionyl-leukotriene C4 [extracellular] + HCO3- [extracellular] + reverse triiodthyronine [cytosol]
   Genes: SLCO1A2 and SLCO1B3
   Evidence: PMID 14579113, 11076396

124. HMR_6120
   glutathionyl-leukotriene C4 [cytosol] + HCO3- [cytosol] + prostaglandin E2 [extracellular] <-> glutathionyl-leukotriene C4 [extracellular] + HCO3- [extracellular] + prostaglandin E2 [cytosol]
   Genes: SLCO1A2 and SLCO1B3
   Evidence: PMID 14579113, 11076396

125. HMR_6123
   arachidonate [extracellular] + glutathionyl-leukotriene C4 [cytosol] + HCO3- [cytosol] <-> arachidonate [cytosol] + glutathionyl-leukotriene C4 [extracellular] + HCO3- [extracellular]
   Genes: SLCO1B1
   Evidence: PMID 14579113, 11076396

126. HMR_0411
   arachidonate [cytosol] + ATP [cytosol] + H2O [cytosol] -> ADP [cytosol] + arachidonate [extracellular] + H+ [cytosol] + Pi [cytosol]
   Genes: ABCA1
   Evidence: PMID 16858612

127. HMR 0016
   0.0001 (10Z)-heptadecenoic acid + 0.0023 (11Z,14Z)-eicosadienoic acid + 0.0003 (11Z,14Z,17Z)-eicosatrienoic acid + 0.0002 (13Z)-eicosenoic acid + 0.003 (13Z)-octadecenoic acid + 0.0001 (13Z,16Z)-docosadienoic acid + 0.0001 (4Z,7Z,10Z,13Z,16Z)-DPA + 0.0001 (6Z,9Z)-octadecadienoic acid + 0.0001 (6Z,9Z,12Z,15Z,18Z)-TPA + 0.0001 (6Z,9Z,12Z,15Z,18Z,21Z)-THA + 0.0001 (7Z)-octadecenoic acid + 0.0004 (7Z)-tetradecenoic acid + 0.0023 (9E)-tetradecenoic acid + 0.0001 (9Z,12Z,15Z,18Z)-TTA + 0.0001 (9Z,12Z,15Z,18Z,21Z)-TPA + 0.0001 10,13,16,19-docosatetraenoic acid + 0.0001 10,13,16-docosatriynoic acid + 0.0001 12,15,18,21-tetracosatetraenoic acid + 0.0001 13,16,19-docosatrienoic acid + 0.0045 7-palmitoleic acid + 0.0002 8,11-eicosadienoic acid + 0.001 9-eicosenoic acid + 0.0037 9-heptadecylenic acid + 0.0008 adrenic acid + 0.0051 arachidonate + 0.0002 behenic acid + 0.0001 cerotic acid + 0.0001 cis-cetoleic acid + 0.0002 cis-erucic acid + 0.0046 cis-gondoic acid + 0.0204 cis-vaccenic acid + 0.0012 DHA + 0.0021 dihomo-gamma-linolenate + 0.0009 DPA + 0.0009 eicosanoate + 0.0001 elaidate + 0.0009 EPA + 0.0005 gamma-linolenate + 0.0001 henicosanoic acid + 0.0061 lauric acid + 0.0001 lignocerate + 0.1573 linoleate + 0.0073 linolenate + 0.0001 margaric acid + 0.0001 mead acid + 0.035 myristic acid + 0.0001 nervonic acid + 0.0001 nonadecylic acid + 0.383 oleate + 0.0004 omega-3-arachidonic acid + 0.2478 palmitate + 0.0395 palmitolate + 0.0039 pentadecylic acid + 0.0001 physeteric acid + 0.0613 stearate + 0.0001 stearidonic acid + 0.0001 tricosanoic acid + 0.0001 tridecylic acid + 0.0001 ximenic acid -> NEFA blood pool out  (extracellular)

128. HMR_0408
   arachidonate [extracellular] -> arachidonate [cytosol]
   Genes: SLC27A6 or FABP3 or SLC27A1 or CD36 or SLC27A3 or FABP2 or FABP1 or FABP7 or FABP5 or SLC27A4 or FABP6 or FABP4 or FABP12 or FABP9
   Evidence: PMID 12883891, 12856180, 11023036, 1554704, 18021224, 4553030, 793184, 8725559, 8781017, 12739169

129. HMR_6124
   arachidonate [extracellular] + HCO3- [cytosol] + S-glutathionyl-2-4-dinitrobenzene [cytosol] <-> arachidonate [cytosol] + HCO3- [extracellular] + S-glutathionyl-2-4-dinitrobenzene [extracellular]
   Genes: SLCO1B1
   Evidence: PMID 14579113, 11076396

130. HMR_6125
   arachidonate [extracellular] + HCO3- [cytosol] + S-glutathionyl-ethacrynic acid [cytosol] <-> arachidonate [cytosol] + HCO3- [extracellular] + S-glutathionyl-ethacrynic acid [extracellular]
   Genes: SLCO1B1
   Evidence: PMID 14579113, 11076396

131. HMR_6218
   arachidonate [extracellular] + GSH [cytosol] + HCO3- [cytosol] <-> arachidonate [cytosol] + GSH [extracellular] + HCO3- [extracellular]
   Genes: SLCO2A1
   Evidence: PMID 11076394, 11076396, 14579113

132. HMR 0984
   arachidonate [cytosol] <-> arachidonate [nucleus]

133. Intracellular Transport
   arachidonate [cytosol] <-> arachidonate [endoplasmic reticulum]

134. Utilized Transport
   arachidonate [cytosol] + L-carnitine [endoplasmic reticulum] <-> arachidonate [endoplasmic reticulum] + L-carnitine [cytosol]
   Evidence: PMID 17466261

135. HMR_8676
   L-carnitine [cytosol] <-> L-carnitine [extracellular]
   Genes: SLC22A4 or SLC22A5

136. HMR_8677
   L-carnitine [extracellular] + Na+ [extracellular] -> L-carnitine [cytosol] + Na+ [cytosol]
   Genes: SLC22A16 or SLC22A15 or SLC22A5

137. HMR_0158
   butyryl-CoA [mitochondria] + L-carnitine [cytosol] <-> butyryl-CoA [cytosol] + L-carnitine [mitochondria]
   Genes: ELOVL5 or AGPAT4 or PNPLA3 or TAFAZZIN or LPCAT3 or LPGAT1 or MBOAT7 or ESCO1 or MBOAT2 or EGFR or OXSM or AGPAT3 or SLC33A1 or ELOVL6 or ESCO2 or LPCAT4 or HYAL3 or ELOVL2
   Evidence: PMID 14598172, 6361812, 8132483

138. HMR_0157
   butyryl-CoA [cytosol] -> butyryl-CoA [mitochondria]

139. Transport of Hexadecenoate (N-C16:1) via Carnitine Antiport, Mitochondrial, EC 2.7.1.91
   L-carnitine [mitochondria] + palmitolate [cytosol] <-> L-carnitine [cytosol] + palmitolate [mitochondria]
   Evidence: PMID 22041191

140. HMR_2590
   L-carnitine [cytosol] -> L-carnitine [mitochondria]
   Genes: SLC25A20 or SLC22A5
   Evidence: PMID 10460205, 1296165, 16288981, 17466261, 2199597, 6219439, 6361812, 8353366

141. HMR_3026
   L-carnitine [cytosol] <-> L-carnitine [peroxisome]
   Genes: SLC22A5
   Evidence: PMID 10460205, 1296165, 16288981, 17466261, 2199597, 6219439, 6361812, 8353366

142. Facilitated Diffusion
   L-carnitine [cytosol] + L-palmitoylcarnitine [peroxisome] <-> L-carnitine [peroxisome] + L-palmitoylcarnitine [cytosol]
   Evidence: PMID 14598172, 1735445, 18406340, 1988962, 2351134, 2355017, 6361812, 7892212, 8132483

143. Esterification of Butyrylcoa to Butyrylcarnitine for Transport
   butyryl-CoA + L-carnitine <-> CoA + O-butanoylcarnitine  (peroxisome)
   Genes: CROT
   Evidence: PMID 11356164

144. Transport of Bytyrylcarnitine from Peroxisomes
   O-butanoylcarnitine [peroxisome] <-> O-butanoylcarnitine [cytosol]
   Genes: SLC25A20

145. Transport of Bytyrylcarnitine into Mitochondrial Matrix
   O-butanoylcarnitine [cytosol] <-> O-butanoylcarnitine [mitochondria]
   Genes: SLC25A20

146. Transport of Butyryl Carnitine
   O-butanoylcarnitine [extracellular] <-> O-butanoylcarnitine [cytosol]

147. Esterification of Of Hexanoylcoa for Transport into Cytosol
   hexanoyl-CoA + L-carnitine <-> CoA + Hexanoyl Carnitine  (peroxisome)
   Genes: CROT

148. Transport of Hexanoylcarnitine into Cytosol
   Hexanoyl Carnitine [peroxisome] <-> Hexanoyl Carnitine [cytosol]
   Genes: SLC25A20

149. Transport of Hexanoyl Carnitine
   Hexanoyl Carnitine [extracellular] <-> Hexanoyl Carnitine [cytosol]

150. Transport of L-Palmitoylcarnitine
   L-palmitoylcarnitine [cytosol] + Na+ [cytosol] -> Na+ [extracellular] + L-palmitoylcarnitine [extracellular]
   Genes: SLC22A5

151. Transport of L-Palmitoylcarnitine
   L-palmitoylcarnitine [extracellular] <-> L-palmitoylcarnitine [cytosol]

152. HMR_2777
   L-carnitine [cytosol] <-> L-carnitine [endoplasmic reticulum]
   Genes: SLC22A5
   Evidence: PMID 10460205, 1296165, 16288981, 17466261, 2199597, 6219439, 6361812, 8353366

153. Utilized Transport
   L-carnitine [endoplasmic reticulum] + palmitate [cytosol] <-> L-carnitine [cytosol] + palmitate [endoplasmic reticulum]
   Evidence: PMID 17466261

154. L-Carnitine Outward Transport (H+ Antiport)
   H+ [extracellular] + L-carnitine [cytosol] -> H+ [cytosol] + L-carnitine [extracellular]
   Genes: SLC22A4
   Evidence: PMID 12883891